Pathway: Cationic antimicrobial peptide (CAMP) resistance - Streptococcus pyogenes M1 GAS (serotype M1)
KEGG pathway spy01503
Organism: Streptococcus pyogenes M1 GAS (serotype M1) (Prokaryotes > Bacteria > Bacilli > Streptococcus)
The steps and any description are KEGG's general ones. This genome's genes are matched to them by orthology.
Class: Human Diseases > Drug resistance: antimicrobial

Cationic antimicrobial peptides (CAMPs) play an important role in host defense against microbial infection and are key components of the innate immune response. These are found among all classes of life ranging from prokaryotes to humans. In addition to the natural peptides, thousands of synthetic variants have been produced. CAMPs weaken the integrity of the bacterial inner and outer membranes and subsequently kill bacterial cells. On the other hand, bacteria have developed a number of mechanisms against CAMPs. These resistance mechanisms include decreased affinity to CAMPs by substitution of anionic cell surface constituents with cationic molecules; biosynthesis and crosslinking of cell envelope components; external trapping mechanisms that bind or neutralize the CAMPs by direct secretion of proteins, or the release of CAMPs binding molecules from the host cell surface; membrane efflux pumps; and production of peptidases.

[Interactions and regulation (reference wiring, genes placed by orthology)]
* sic inhibits LL-37.
* dltD binds dltB.
* speB inhibits LL-37.
* dltC binds D-Alanine.

[Genes]
* htrA (SPy_2216): putative serine protease [K04771; EC 3.4.21.107]
* SPy_0457: putative cyclophilin-type protein [K03767; EC 5.2.1.8]
* dltA (SPy_1312): putative D-alanine-D-alanyl carrier protein ligase [K03367; EC 6.1.1.13]
* dltB (SPy_1311): putative integral membrane protein [K03739]
* dltC (SPy_1310): putative D-alanyl carrier protein [K14188; EC 6.1.1.13]
* dltD (SPy_1309): putative extramembranal protein [K03740]
* sic (SPy_2016): inhibitor of complement-mediated lysis [K19240]
* speB (SPy_2039): pyrogenic exotoxin B [K01364; EC 3.4.22.10]
